Phenylalanine metabolism in Helicobacter pylori GAM83Bi
Subsystem of AGORA2 Helicobacter pylori GAM83Bi, a genome-scale metabolic model of Helicobacter pylori GAM83Bi, version 2.01. It holds 10 reactions and 11 genes.
Reactions are grouped by the subsystem they have in other AGORA2 strains.

reaction | equation | compartment | EC | gene rule | PMID
DDPA: 3-deoxy-D-arabino-heptulosonate 7-phosphate synthetase | D-Erythrose 4-phosphate + H2O + Phosphoenolpyruvate -> 2-Dehydro-3-deoxy-D-arabino-heptonate 7-phosphate + phosphate | cytoplasm | 4.1.2.15 | unknown genes and HMPREF1427_RS04255 | -
DHQS: 3-dehydroquinate synthase | 2-Dehydro-3-deoxy-D-arabino-heptonate 7-phosphate -> 3-Dehydroquinate + phosphate | cytoplasm | 4.2.3.4 | WP_001965698.1 or HMPREF1427_RS06435 | -
DHQTi: 3-dehydroquinate dehydratase, irreversible | 3-Dehydroquinate -> 3-Dehydroshikimate + H2O | cytoplasm | 4.2.1.10 | HMPREF1427_RS02780 | -
SHK3Dr: shikimate dehydrogenase | 3-Dehydroshikimate + H+ + NADPH <-> NADP+ + Shikimate | cytoplasm | 1.1.1.25 | HMPREF1427_RS03405 or WP_001964874.1 | -
SHKK: shikimate kinase | ATP + Shikimate -> ADP + H+ + Shikimate 5-phosphate | cytoplasm | 2.7.1.71 | 1159055.3.998_1.peg | -
PSCVT: 3-phosphoshikimate 1-carboxyvinyltransferase | Phosphoenolpyruvate + Shikimate 5-phosphate <-> 5-O-(1-Carboxyvinyl)-3-phosphoshikimate + phosphate | cytoplasm | 2.5.1.19 | 1159055.3.1336_6.peg | -
CHORS: chorismate synthase | 5-O-(1-Carboxyvinyl)-3-phosphoshikimate -> chorismate + phosphate | cytoplasm | 4.2.3.5 | 1159055.3.1301_9.peg | -
CHORM: chorismate mutase | chorismate -> Prephenate | cytoplasm | 5.4.99.5 | 1159055.3.1427_10.peg | -
LARGNAT: L-arogenate:2-oxoglutarate aminotransferase | L-Arogenate + Oxaloacetate <-> L-aspartate + Prephenate | cytoplasm | 2.6.1.57 | 1159055.3.1292_21.peg | -
PHETA1: Phenylalanine Transaminase | 2-Oxoglutarate + L-phenylalanine <-> L-glutamate + keto-phenylpyruvate | cytoplasm | 2.6.1.1, 2.6.1.42, 2.6.1.5, 2.6.1.57, 2.6.1.58, 2.6.1.9 | 1159055.3.1292_21.peg | -